A KEGG organism pathway
Organism: Pseudomonas tritici (Prokaryotes > Bacteria > other Gammaproteobacteria > Pseudomonas)
Derived from the reference map by orthology, which does not show that the pathway is active here.

Reaction sequence 1
1) Pyruvate => (S)-2-Acetolactate. (S)-2-Acetolactate + CO2 <=> 2 Pyruvate (R00226, EC 2.2.1.6). Catalysed by acetolactate synthase I/II/III large subunit: HU722_0008505, HU722_0024890; acetolactate synthase I/III small subunit: ilvN (HU722_0024885).
2) (S)-2-Acetolactate <=> 3-Hydroxy-3-methyl-2-oxobutanoic acid (R05071, EC 1.1.1.86). Catalysed by ketol-acid reductoisomerase: ilvC (HU722_0024880).
3) 3-Hydroxy-3-methyl-2-oxobutanoic acid => (R)-2,3-Dihydroxy-3-methylbutanoate. (R)-2,3-Dihydroxy-3-methylbutanoate + NADP+ <=> 3-Hydroxy-3-methyl-2-oxobutanoic acid + NADPH + H+ (R04440, EC 1.1.1.86). Catalysed by ketol-acid reductoisomerase: ilvC.
  Alternative to steps 2-3: (S)-2-Acetolactate => (R)-2,3-Dihydroxy-3-methylbutanoate. (R)-2,3-Dihydroxy-3-methylbutanoate + NADP+ <=> (S)-2-Acetolactate + NADPH + H+ (R04439, EC 1.1.1.86). Catalysed by ketol-acid reductoisomerase: ilvC.
4) (R)-2,3-Dihydroxy-3-methylbutanoate => 3-Methyl-2-oxobutanoic acid. (R)-2,3-Dihydroxy-3-methylbutanoate <=> 3-Methyl-2-oxobutanoic acid + H2O (R04441, EC 4.2.1.9). Catalysed by dihydroxy-acid dehydratase: ilvD (HU722_0027980).
5) 3-Methyl-2-oxobutanoic acid <=> L-Valine. L-Valine + 2-Oxoglutarate <=> 3-Methyl-2-oxobutanoic acid + L-Glutamate (R01214, EC 2.6.1.42). Catalysed by branched-chain amino acid aminotransferase: HU722_0011035.
6) New starting compound: 2-Oxobutanoate => (S)-2-Aceto-2-hydroxybutanoate. Pyruvate + 2-Oxobutanoate <=> (S)-2-Aceto-2-hydroxybutanoate + CO2 (R08648, EC 2.2.1.6). Catalysed by acetolactate synthase I/II/III large subunit: HU722_0008505, HU722_0024890; acetolactate synthase I/III small subunit: ilvN.
7) (S)-2-Aceto-2-hydroxybutanoate <=> (R)-3-Hydroxy-3-methyl-2-oxopentanoate (R05069, EC 1.1.1.86). Catalysed by ketol-acid reductoisomerase: ilvC.
8) (R)-3-Hydroxy-3-methyl-2-oxopentanoate => (R)-2,3-Dihydroxy-3-methylpentanoate. (R)-2,3-Dihydroxy-3-methylpentanoate + NADP+ <=> (R)-3-Hydroxy-3-methyl-2-oxopentanoate + NADPH + H+ (R05068, EC 1.1.1.86). Catalysed by ketol-acid reductoisomerase: ilvC.
9) (R)-2,3-Dihydroxy-3-methylpentanoate => (S)-3-Methyl-2-oxopentanoic acid. (R)-2,3-Dihydroxy-3-methylpentanoate <=> (S)-3-Methyl-2-oxopentanoic acid + H2O (R05070, EC 4.2.1.9). Catalysed by dihydroxy-acid dehydratase: ilvD.
10) (S)-3-Methyl-2-oxopentanoic acid <=> L-Isoleucine. L-Isoleucine + 2-Oxoglutarate <=> (S)-3-Methyl-2-oxopentanoic acid + L-Glutamate (R02199, EC 2.6.1.42). Catalysed by branched-chain amino acid aminotransferase: HU722_0011035.

Reaction sequence 2
1) Oxaloacetate + Acetyl-CoA => Citrate. Citrate + CoA <=> Acetyl-CoA + H2O + Oxaloacetate (R00351, EC 2.3.3.1, 2.3.3.5). Catalysed by citrate synthase: gltA (HU722_0009930); 2-methylcitrate synthase: prpC (HU722_0021835).
2) Citrate => Isocitrate. Citrate <=> cis-Aconitate + H2O (R01325, EC 4.2.1.3). Catalysed by aconitate hydratase: acnA (HU722_0008700); aconitate hydratase 2 / 2-methylisocitrate dehydratase: acnB (HU722_0016510). Then: Isocitrate <=> cis-Aconitate + H2O (R01900, EC 4.2.1.3). Catalysed by aconitate hydratase: acnA; aconitate hydratase 2 / 2-methylisocitrate dehydratase: acnB. Alternatively: Citrate <=> Isocitrate (R01324, EC 4.2.1.3). Catalysed by aconitate hydratase: acnA; aconitate hydratase 2 / 2-methylisocitrate dehydratase: acnB.
3) Isocitrate => 2-Oxoglutarate. Isocitrate + NADP+ <=> Oxalosuccinate + NADPH + H+ (R01899, EC 1.1.1.42). Catalysed by isocitrate dehydrogenase: icd (HU722_0017905), HU722_0017910. Then: Oxalosuccinate <=> 2-Oxoglutarate + CO2 (R00268, EC 1.1.1.42). Catalysed by isocitrate dehydrogenase: icd, HU722_0017910. Alternatively: Isocitrate + NADP+ <=> 2-Oxoglutarate + CO2 + NADPH + H+ (R00267, EC 1.1.1.42). Catalysed by isocitrate dehydrogenase: icd, HU722_0017910.

Reaction sequence 3
1) L-Glutamate => N-Acetyl-L-glutamate. Acetyl-CoA + L-Glutamate <=> CoA + N-Acetyl-L-glutamate (R00259, EC 2.3.1.1). Catalysed by glutamate N-acetyltransferase / amino-acid N-acetyltransferase: argJ (HU722_0023530); amino-acid N-acetyltransferase: argA (HU722_0028285).
2) N-Acetyl-L-glutamate => N-Acetyl-L-glutamate 5-phosphate. ATP + N-Acetyl-L-glutamate <=> ADP + N-Acetyl-L-glutamate 5-phosphate (R02649, EC 2.7.2.8). Catalysed by acetylglutamate kinase: argB (HU722_0000125).
3) N-Acetyl-L-glutamate 5-phosphate => N-Acetyl-L-glutamate 5-semialdehyde. N-Acetyl-L-glutamate 5-semialdehyde + Orthophosphate + NADP+ <=> N-Acetyl-L-glutamate 5-phosphate + NADPH + H+ (R03443, EC 1.2.1.38). Catalysed by N-acetyl-gamma-glutamyl-phosphate reductase: argC (HU722_0026755).
4) N-Acetyl-L-glutamate 5-semialdehyde => N-Acetylornithine. N-Acetylornithine + 2-Oxoglutarate <=> N-Acetyl-L-glutamate 5-semialdehyde + L-Glutamate (R02283, EC 2.6.1.11). Catalysed by acetylornithine/N-succinyldiaminopimelate aminotransferase: HU722_0009090, HU722_0019690, HU722_0027040.
5) N-Acetylornithine => L-Ornithine. N-Acetylornithine + H2O <=> Acetate + L-Ornithine (R00669, EC 3.5.1.16). Catalysed by acetylornithine deacetylase: argE (HU722_0018935), argE (HU722_0028290). Alternatively: N-Acetylornithine + L-Glutamate <=> L-Ornithine + N-Acetyl-L-glutamate (R02282, EC 2.3.1.35). Catalysed by glutamate N-acetyltransferase / amino-acid N-acetyltransferase: argJ.

Reaction sequence 4
1) 3-Methyl-2-oxobutanoic acid + Acetyl-CoA => alpha-Isopropylmalate. alpha-Isopropylmalate + CoA <=> Acetyl-CoA + 3-Methyl-2-oxobutanoic acid + H2O (R01213, EC 2.3.3.13). Catalysed by 2-isopropylmalate synthase: leuA (HU722_0024110).
2) alpha-Isopropylmalate => (2R,3S)-3-Isopropylmalate. alpha-Isopropylmalate <=> 2-Isopropylmaleate + H2O (R03968, EC 4.2.1.33). Catalysed by 3-isopropylmalate/(R)-2-methylmalate dehydratase large subunit: leuC (HU722_0019455); 3-isopropylmalate/(R)-2-methylmalate dehydratase small subunit: leuD (HU722_0019450). Then: (2R,3S)-3-Isopropylmalate <=> 2-Isopropylmaleate + H2O (R04001, EC 4.2.1.33). Catalysed by 3-isopropylmalate/(R)-2-methylmalate dehydratase large subunit: leuC; 3-isopropylmalate/(R)-2-methylmalate dehydratase small subunit: leuD.
3) (2R,3S)-3-Isopropylmalate => 4-Methyl-2-oxopentanoate. (2R,3S)-3-Isopropylmalate + NAD+ <=> (2S)-2-Isopropyl-3-oxosuccinate + NADH + H+ (R04426, EC 1.1.1.85). Catalysed by 3-isopropylmalate dehydrogenase: leuB (HU722_0019440). Then: 4-Methyl-2-oxopentanoate + CO2 <=> (2S)-2-Isopropyl-3-oxosuccinate (R01652). Non-enzymatic.

Reaction sequence 5 (genes listed for only part of it)
1) L-Aspartate => 4-Phospho-L-aspartate. ATP + L-Aspartate <=> ADP + 4-Phospho-L-aspartate (R00480, EC 2.7.2.4). Catalysed by aspartate kinase: HU722_0022660.
2) 4-Phospho-L-aspartate => L-Aspartate 4-semialdehyde. L-Aspartate 4-semialdehyde + Orthophosphate + NADP+ <=> 4-Phospho-L-aspartate + NADPH + H+ (R02291, EC 1.2.1.11). Catalysed by aspartate-semialdehyde dehydrogenase: asd (HU722_0019435).
3) L-Aspartate 4-semialdehyde => L-2,4-Diaminobutanoate. L-Glutamate + L-Aspartate 4-semialdehyde <=> 2-Oxoglutarate + L-2,4-Diaminobutanoate (R06977, EC 2.6.1.76). Catalysed by diaminobutyrate-2-oxoglutarate transaminase: HU722_0020565.
4) L-2,4-Diaminobutanoate => N(gamma)-Acetyldiaminobutyrate. Reaction R06978. No gene is listed for this step.
5) N(gamma)-Acetyldiaminobutyrate => Ectoine. N(gamma)-Acetyldiaminobutyrate <=> H2O + Ectoine (R06979, EC 4.2.1.108). Catalysed by L-ectoine synthase: HU722_0016485.

Reaction sequence 6 (genes listed for only part of it)
1) Pyruvate => (R)-2-Methylmalate. Reaction R07399. No gene is listed for this step.
2) (R)-2-Methylmalate => 2-Methylmaleate. (R)-2-Methylmalate <=> 2-Methylmaleate + H2O (R03896, EC 4.2.1.35). Catalysed by 3-isopropylmalate/(R)-2-methylmalate dehydratase large subunit: leuC; 3-isopropylmalate/(R)-2-methylmalate dehydratase small subunit: leuD.
3) 2-Methylmaleate => D-erythro-3-Methylmalate. 2-Methylmaleate + H2O <=> D-erythro-3-Methylmalate (R03898, EC 4.2.1.35). Catalysed by 3-isopropylmalate/(R)-2-methylmalate dehydratase large subunit: leuC; 3-isopropylmalate/(R)-2-methylmalate dehydratase small subunit: leuD.
4) D-erythro-3-Methylmalate => 2-Oxobutanoate. 2-Oxobutanoate + CO2 + NADH + H+ <=> D-erythro-3-Methylmalate + NAD+ (R00994, EC 1.1.1.85). Catalysed by 3-isopropylmalate dehydrogenase: leuB.

Further reactions
  2-Oxoglutarate <=> L-Glutamate. L-Alanine + 2-Oxoglutarate <=> Pyruvate + L-Glutamate (R00258, EC 2.6.1.2). Catalysed by alanine-synthesizing transaminase: HU722_0009600.
  Links 2-Oxoglutarate + L-Phenylalanine and L-Glutamate + Phenylpyruvate. L-Phenylalanine + 2-Oxoglutarate <=> Phenylpyruvate + L-Glutamate (R00694, EC 2.6.1.1). Catalysed by aspartate aminotransferase: HU722_0019960; aspartate aminotransferase: HU722_0020975.
  Links 2-Oxoglutarate + L-Tyrosine and L-Glutamate + 3-(4-Hydroxyphenyl)pyruvate. L-Tyrosine + 2-Oxoglutarate <=> 3-(4-Hydroxyphenyl)pyruvate + L-Glutamate (R00734, EC 2.6.1.1). Catalysed by aspartate aminotransferase: HU722_0019960; aspartate aminotransferase: HU722_0020975.
  2-Oxoglutarate => Succinyl-CoA. 2-Oxoglutarate + CoA + NAD+ <=> Succinyl-CoA + CO2 + NADH + H+ (R08549, EC 1.2.1.105). Catalysed by 2-oxoglutarate dehydrogenase E1 component: HU722_0009955; dihydrolipoyl dehydrogenase: lpdA (HU722_0009965), lpdA (HU722_0011040); 2-oxoglutarate dehydrogenase E2 component (dihydrolipoamide succinyltransferase): odhB (HU722_0009960).
  2-Oxoadipate => Glutaryl-CoA. 2-Oxoadipate + CoA + NAD+ <=> Glutaryl-CoA + CO2 + NADH + H+ (R01933, EC 1.2.1.-). Catalysed by dihydrolipoyl dehydrogenase: lpdA; 2-oxoglutarate dehydrogenase E2 component (dihydrolipoamide succinyltransferase): odhB.
  2-Oxoadipate <=> L-2-Aminoadipate. L-2-Aminoadipate + 2-Oxoglutarate <=> 2-Oxoadipate + L-Glutamate (R01939, EC 2.6.1.39). Catalysed by 2-aminoadipate transaminase: HU722_0020445.
  Pyruvate => Acetyl-CoA. Pyruvate + CoA + NAD+ <=> Acetyl-CoA + CO2 + NADH + H+ (R00209, EC 1.2.1.104). Catalysed by pyruvate dehydrogenase E1 component: aceE (HU722_0003210), aceE (HU722_0018450); dihydrolipoyl dehydrogenase: lpdA; pyruvate dehydrogenase E2 component (dihydrolipoyllysine-residue acetyltransferase): aceF (HU722_0003205), HU722_0012765.
  3-Methyl-2-oxobutanoic acid => 2-Methylpropanoyl-CoA. 3-Methyl-2-oxobutanoic acid + CoA + NAD+ <=> 2-Methylpropanoyl-CoA + CO2 + NADH + H+ (R01210, EC 1.2.1.25). Catalysed by 2-oxoisovalerate dehydrogenase E1 component subunit alpha: HU722_0011055; 2-oxoisovalerate dehydrogenase E1 component subunit beta: HU722_0011050; dihydrolipoyl dehydrogenase: lpdA; 2-oxoisovalerate dehydrogenase E2 component (dihydrolipoyl transacylase): HU722_0011045.
  2-Oxobutanoate <=> (S)-2-Aminobutanoate. (S)-2-Aminobutanoate + 2-Oxoglutarate <=> 2-Oxobutanoate + L-Glutamate (R10991, EC 2.6.1.42). Catalysed by branched-chain amino acid aminotransferase: HU722_0011035.
  (S)-3-Methyl-2-oxopentanoic acid => (S)-2-Methylbutanoyl-CoA. (S)-3-Methyl-2-oxopentanoic acid + CoA + NAD+ <=> (S)-2-Methylbutanoyl-CoA + CO2 + NADH + H+ (R03171, EC 1.2.1.25). Catalysed by 2-oxoisovalerate dehydrogenase E1 component subunit alpha: HU722_0011055; 2-oxoisovalerate dehydrogenase E1 component subunit beta: HU722_0011050; dihydrolipoyl dehydrogenase: lpdA; 2-oxoisovalerate dehydrogenase E2 component (dihydrolipoyl transacylase): HU722_0011045.
  Oxaloacetate <=> L-Aspartate. L-Aspartate + 2-Oxoglutarate <=> Oxaloacetate + L-Glutamate (R00355, EC 2.6.1.1). Catalysed by aspartate aminotransferase: HU722_0019960; aspartate aminotransferase: HU722_0020975.
  alpha-Isopropylmalate => (2R,3S)-3-Isopropylmalate. (2R,3S)-3-Isopropylmalate <=> alpha-Isopropylmalate (R10170, EC 4.2.1.33). Catalysed by 3-isopropylmalate/(R)-2-methylmalate dehydratase large subunit: leuC; 3-isopropylmalate/(R)-2-methylmalate dehydratase small subunit: leuD.
  (2R,3S)-3-Isopropylmalate => 4-Methyl-2-oxopentanoate. (2R,3S)-3-Isopropylmalate + NAD+ <=> 4-Methyl-2-oxopentanoate + CO2 + NADH + H+ (R10052, EC 1.1.1.85). Catalysed by 3-isopropylmalate dehydrogenase: leuB.
  4-Methyl-2-oxopentanoate <=> L-Leucine. L-Leucine + 2-Oxoglutarate <=> 4-Methyl-2-oxopentanoate + L-Glutamate (R01090, EC 2.6.1.42). Catalysed by branched-chain amino acid aminotransferase: HU722_0011035.
  4-Methyl-2-oxopentanoate => 3-Methylbutanoyl-CoA. 4-Methyl-2-oxopentanoate + CoA + NAD+ <=> 3-Methylbutanoyl-CoA + CO2 + NADH + H+ (R01651, EC 1.2.1.25). Catalysed by 2-oxoisovalerate dehydrogenase E1 component subunit alpha: HU722_0011055; 2-oxoisovalerate dehydrogenase E1 component subunit beta: HU722_0011050; dihydrolipoyl dehydrogenase: lpdA; 2-oxoisovalerate dehydrogenase E2 component (dihydrolipoyl transacylase): HU722_0011045.
  L-Alanine <=> Pyruvate. L-Alanine + Glyoxylate <=> Pyruvate + Glycine (R00369, EC 2.6.1.-). Catalysed by 2-aminoadipate transaminase: HU722_0020445.
  2-(2'-Methylthio)ethylmalic acid <=> 3-(2'-Methylthio)ethylmalic acid (R08620, EC 4.2.1.170). Catalysed by 3-isopropylmalate/(R)-2-methylmalate dehydratase large subunit: leuC.
  Links 2-Oxo-5-methylthiopentanoic acid and Homomethionine. 2-Oxo-5-methylthiopentanoic acid + L-Amino acid <=> Homomethionine + 2-Oxo acid (R08622, EC 2.6.1.-). Catalysed by branched-chain amino acid aminotransferase: HU722_0011035.
  2-(3'-Methylthio)propylmalic acid <=> 3-(3'-Methylthio)propylmalic acid (R08624, EC 4.2.1.170). Catalysed by 3-isopropylmalate/(R)-2-methylmalate dehydratase large subunit: leuC.
  Links 2-Oxo-6-methylthiohexanoic acid and Dihomomethionine. 2-Oxo-6-methylthiohexanoic acid + L-Amino acid <=> Dihomomethionine + 2-Oxo acid (R08626, EC 2.6.1.-). Catalysed by branched-chain amino acid aminotransferase: HU722_0011035.
  2-(4'-Methylthio)butylmalic acid <=> 3-(4'-Methylthio)butylmalic acid (R08628, EC 4.2.1.170). Catalysed by 3-isopropylmalate/(R)-2-methylmalate dehydratase large subunit: leuC.
  2-(5'-Methylthio)pentylmalic acid <=> 3-(5'-Methylthio)pentylmalic acid (R08634, EC 4.2.1.170). Catalysed by 3-isopropylmalate/(R)-2-methylmalate dehydratase large subunit: leuC.
  2-(6'-Methylthio)hexylmalic acid <=> 3-(6'-Methylthio)hexylmalic acid (R08641, EC 4.2.1.170). Catalysed by 3-isopropylmalate/(R)-2-methylmalate dehydratase large subunit: leuC.
  2-(7'-Methylthio)heptylmalic acid <=> 3-(7'-Methylthio)heptylmalic acid (R08645, EC 4.2.1.170). Catalysed by 3-isopropylmalate/(R)-2-methylmalate dehydratase large subunit: leuC.

The pathway described above: 2-Oxocarboxylic acid metabolism - Pseudomonas tritici
KEGG pathway ptrt01210
Class: Pathway map

Modules complete in this genome
  Valine/isoleucine biosynthesis, pyruvate => valine / 2-oxobutanoate => isoleucine (M00019)
  Ornithine biosynthesis, glutamate => ornithine (M00028)
  Citrate cycle, first carbon oxidation, oxaloacetate => 2-oxoglutarate (M00010)
  Citrate cycle, second carbon oxidation, 2-oxoglutarate => oxaloacetate (M00011)
  Leucine biosynthesis, 2-oxoisovalerate => 2-oxoisocaproate (M00432)
  Pyruvate oxidation, pyruvate => acetyl-CoA (M00307)
